De Novo Triacylglycerol Biosynthesis TG(18:3(6Z,9Z,12Z)/20:0/20:0) (SMP0086299, PW087318)

Organism: Caenorhabditis elegans
Category: Metabolic

Summary:
A triglyceride (TG, triacylglycerol, TAG, or triacylglyceride) is an ester derived from glycerol and three fatty acids. Triglycerides are the main constituents of body fat in humans and other animals, as well as vegetable fat (Wikipedia). De novo biosynthesis of triglycerides is also known as the phosphatidic acid pathway. All membrane-localized enzymes are coloured dark green in the image. First, dihydroxyacetone phosphate (or glycerone phosphate) from glycolysis is used by the cytoplasmic enzyme glycerol-3-phosphate dehydrogenase [NAD(+)] to synthesize sn-glycerol 3-phosphate. Second, the mitochondrial outer membrane enzyme glycerol-3-phosphate acyltransferase esterifies an acyl-group to the sn-1 position of sn-glycerol 3-phosphate to form 1-acyl-sn-glycerol 3-phosphate (lysophosphatidic acid or LPA). The next three steps are localized to the endoplasmic reticulum membrane. The enzyme 1-acyl-sn-glycerol-3-phosphate acyltransferase converts LPA into phosphatidic acid (1,2-diacyl-sn-glycerol 3-phosphate) by esterifying an acyl-group to the sn-2 position of the glycerol backbone. Next, phosphatidate phosphatase catalyzes the conversion of phosphatidic acid into diacylglycerol. Last, the enzyme diacylglycerol O-acyltransferase synthesizes triacylglycerol from diacylglycerol and a fatty acyl-CoA.

Steps:
1. NADH + Dihydroxyacetone phosphate + Hydrogen Ion => NAD + Glycerol 3-phosphate; catalysed by Glycerol-3-phosphate dehydrogenase [NAD(+)], cytoplasmic (gpdh-2)
2. gamma-Linolenoyl-CoA + Glycerol 3-phosphate => Coenzyme A + LPA(18:3(6Z,9Z,12Z)/0:0); catalysed by Probable glycerol-3-phosphate acyltransferase, mitochondrial (acl-6)
3. Transport: LPA(18:3(6Z,9Z,12Z)/0:0) [Mitochondrial Outer Membrane] => LPA(18:3(6Z,9Z,12Z)/0:0) [Endoplasmic Reticulum Membrane]
4. Eicosanoyl-CoA + LPA(18:3(6Z,9Z,12Z)/0:0) => Coenzyme A + PA(18:3(6Z,9Z,12Z)/20:0); catalysed by Putative 1-acyl-sn-glycerol-3-phosphate acyltransferase acl-1 (acl-1)
5. Water + PA(18:3(6Z,9Z,12Z)/20:0) => DG(18:3(6Z,9Z,12Z)/20:0/0:0) + Phosphate; catalysed by LiPIN (Mammalian lipodystrophy associated) homolog (lpin-1)
6. Eicosanoyl-CoA + DG(18:3(6Z,9Z,12Z)/20:0/0:0) => Coenzyme A + TG(18:3(6Z,9Z,12Z)/20:0/20:0); catalysed by O-acyltransferase (mboa-2)

Linked pathways:
Glycolysis via Dihydroxyacetone phosphate

Proteins:
Probable glycerol-3-phosphate dehydrogenase 2 (gpdh-2, P34517); O-acyltransferase (mboa-2, Q9NCE1); LiPIN (Mammalian lipodystrophy associated) homolog (lpin-1, Q9XXT5); Putative 1-acyl-sn-glycerol-3-phosphate acyltransferase acl-1 (acl-1, Q93841); Probable glycerol-3-phosphate acyltransferase, mitochondrial (acl-6, Q22949)

Metabolites:
Coenzyme A; DG(18:3(6Z,9Z,12Z)/20:0/0:0); Dihydroxyacetone phosphate; Eicosanoyl-CoA; Glycerol 3-phosphate; Hydrogen Ion; LPA(18:3(6Z,9Z,12Z)/0:0); NAD; NADH; PA(18:3(6Z,9Z,12Z)/20:0); Phosphate; TG(18:3(6Z,9Z,12Z)/20:0/20:0); Water; gamma-Linolenoyl-CoA